Path2Models BMID000000142565: Lipopolysaccharide biosynthesis
Organism: Stanieria cyanosphaera (strain ATCC 29371 / PCC 7437)
4 reactions and 5 genes.
The model assigns no subsystems; reactions are grouped by the KEGG pathway of their KEGG reaction, so a group may be only a fragment of its pathway. Arrows are two-way because the pipeline did not curate directions.

1. UDP-2,3-bis(3-hydroxytetradecanoyl)glucosamine:2,3-bis-(3-hydroxytetradecanoyl)-alpha-D-glucosaminyl-1-phosphate 2,3-bis(3-hydroxytetradecanoyl)-glucosaminyltransferase, EC 2.4.1.182
   H(+) + lipid A disaccharide + UDP <-> UDP-2,3-bis(3-hydroxytetradecanoyl)-D-glucosamine(2-) + lipid X(2-)  (intracellular)
   Genes: Sta7437_2857 or Sta7437_3737
   KEGG R04606

2. (3R)-3-hydroxymyristoyl-[acyl-carrier protein]:UDP-3-O-[(3R)-3-hydroxymyristoyl]-alpha-D-glucosamine N-acetyltransferase, EC 2.3.1.191
   UDP-2,3-bis(3-hydroxytetradecanoyl)-D-glucosamine(2-) + holo-[acyl-carrier protein] <-> (3R)-3-Hydroxytetradecanoyl-[acyl-carrier protein] + UDP-3-O-[(3R)-3-hydroxytetradecanoyl]-D-glucosamine(1-)  (intracellular)
   Genes: Sta7437_3152
   KEGG R04550

3. (R)-3-Hydroxytetradecanoly-[acyl-carrier-protein]:UDP-N-acetyl-glucosamine 3-O-(3-hydroxytetradecanoyl)transferase, EC 2.3.1.129
   UDP-3-O-[(3R)-3-hydroxytetradecanoyl]-N-acetyl-alpha-D-glucosamine + holo-[acyl-carrier protein] <-> (3R)-3-Hydroxytetradecanoyl-[acyl-carrier protein] + UDP-N-acetyl-alpha-D-glucosamine(2-)  (intracellular)
   Genes: Sta7437_3738
   KEGG R04567

4. UDP-3-O-[(3R)-3-hydroxymyristoyl]-N-acetylglucosamine amidohydrolase, EC 3.5.1.108
   H2O + UDP-3-O-[(3R)-3-hydroxytetradecanoyl]-N-acetyl-alpha-D-glucosamine <-> UDP-3-O-[(3R)-3-hydroxytetradecanoyl]-D-glucosamine(1-) + acetate  (intracellular)
   Genes: Sta7437_3740
   KEGG R04587